A KEGG organism pathway
Organism: Nocardioides baekrokdamisoli (Prokaryotes > Bacteria > Actinomycetota > Nocardioides)
The steps and any description are KEGG's general ones. This genome's genes are matched to them by orthology.
Only part of this genome's gene assignments is listed here. (part 2 of 2)

Further reactions
  trans,trans-Farnesyl diphosphate <=> di-trans,poly-cis-Undecaprenyl diphosphate. trans,trans-Farnesyl diphosphate + 8 Isopentenyl diphosphate <=> di-trans,poly-cis-Undecaprenyl diphosphate + 8 Diphosphate (R06447, EC 2.5.1.31). Catalysed by undecaprenyl diphosphate synthase: uppS1 (Back2_03600).
  Acetyl-CoA <=> Malonyl-CoA. ATP + Acetyl-CoA + HCO3- <=> ADP + Orthophosphate + Malonyl-CoA (R00742, EC 6.4.1.2). Catalysed by acetyl-CoA/propionyl-CoA/long-chain acyl-CoA carboxylase, biotin carboxylase, biotin carboxyl carrier protein: Back2_08760.
  Acetate <=> Acetyl-CoA. ATP + Acetate + CoA <=> AMP + Diphosphate + Acetyl-CoA (R00235, EC 6.2.1.1). Catalysed by acetyl-CoA synthetase: acsA (Back2_19810).
  Propanoyl-CoA + Acetyl-CoA <=> 2-Methylacetoacetyl-CoA. Propanoyl-CoA + Acetyl-CoA <=> CoA + 2-Methylacetoacetyl-CoA (R00927, EC 2.3.1.16). Catalysed by acetyl-CoA acyltransferase: Back2_02690, fadA.
  Malonyl-CoA <=> Dodecanoyl-[acyl-carrier protein]. Malonyl-CoA + Acetyl-CoA <=> Dodecanoyl-[acyl-carrier protein] (R11671). Catalysed by 3-oxoacyl-[acyl-carrier protein] reductase: fabG_1 (Back2_02730), fabG_3 (Back2_27320), Back2_29190.
  Pyruvate <=> Phosphoenolpyruvate. ATP + Pyruvate <=> ADP + Phosphoenolpyruvate (R00200, EC 2.7.1.40). Catalysed by pyruvate kinase: Back2_05340.
  Pyruvate <=> Acetyl-CoA. Pyruvate + CoA + NAD+ <=> Acetyl-CoA + CO2 + NADH + H+ (R00209, EC 1.2.1.104). Catalysed by pyruvate dehydrogenase E1 component: pdhA_2 (Back2_21610); dihydrolipoyl dehydrogenase: lpdA; pyruvate dehydrogenase E2 component (dihydrolipoyllysine-residue acetyltransferase): Back2_01090, aceF (Back2_21600).
  Oxaloacetate <=> Phosphoenolpyruvate. GTP + Oxaloacetate <=> GDP + Phosphoenolpyruvate + CO2 (R00431, EC 4.1.1.32). Catalysed by phosphoenolpyruvate carboxykinase (GTP): pckG (Back2_18620).
  Oxaloacetate <=> Phosphoenolpyruvate. ITP + Oxaloacetate <=> IDP + Phosphoenolpyruvate + CO2 (R00726, EC 4.1.1.32). Catalysed by phosphoenolpyruvate carboxykinase (GTP): pckG.
  Sinapyl alcohol <=> Syringyl lignin (R03919, EC 1.11.1.21). Catalysed by catalase-peroxidase: katG (Back2_21590).
  L-Tyrosine <=> 3-(4-Hydroxyphenyl)pyruvate. L-Tyrosine + 2-Oxoglutarate <=> 3-(4-Hydroxyphenyl)pyruvate + L-Glutamate (R00734, EC 2.6.1.9). Catalysed by histidinol-phosphate aminotransferase: hisC.
  Coniferyl alcohol <=> Guaiacyl lignin (R02596, EC 1.11.1.21). Catalysed by catalase-peroxidase: katG.
  4-Coumaryl alcohol <=> p-Hydroxyphenyl lignin (R04007, EC 1.11.1.21). Catalysed by catalase-peroxidase: katG.
  Isopentenyl diphosphate + Geranyl diphosphate <=> 2-cis,6-trans-Farnesyl diphosphate. Geranyl diphosphate + Isopentenyl diphosphate <=> 2-cis,6-trans-Farnesyl diphosphate + Diphosphate (R08528, EC 2.5.1.68). Catalysed by short-chain Z-isoprenyl diphosphate synthase: uppS (Back2_23180).
  Dimethylallyl diphosphate <=> tRNA containing 6-isopentenyladenosine. Dimethylallyl diphosphate + tRNA adenine <=> Diphosphate + tRNA containing 6-isopentenyladenosine (R01122, EC 2.5.1.75). Catalysed by tRNA dimethylallyltransferase: miaA (Back2_11650).
  Dimethylallyl diphosphate <=> 1-Hydroxy-2-methyl-2-butenyl 4-diphosphate. Dimethylallyl diphosphate + 2 Oxidized ferredoxin + H2O <=> 1-Hydroxy-2-methyl-2-butenyl 4-diphosphate + 2 Reduced ferredoxin + 2 H+ (R08210, EC 1.17.7.4). Catalysed by 4-hydroxy-3-methylbut-2-en-1-yl diphosphate reductase: ispH.
  2-Oxoglutarate <=> Succinyl-CoA. 2-Oxoglutarate + CoA + NAD+ <=> Succinyl-CoA + CO2 + NADH + H+ (R08549, EC 1.2.1.105). Catalysed by dihydrolipoyl dehydrogenase: lpdA; multifunctional 2-oxoglutarate metabolism enzyme: kgd (Back2_06670).
  L-Glutamate <=> 2-Oxoglutarate. 2 L-Glutamate + NADP+ <=> L-Glutamine + 2-Oxoglutarate + NADPH + H+ (R00114, EC 1.4.1.13). Catalysed by glutamate synthase (NADPH) large chain: Back2_05360; glutamate synthase (NADPH) small chain: gltD (Back2_05350).
  L-Glutamate <=> L-Glutamyl 5-phosphate. ATP + L-Glutamate <=> ADP + L-Glutamyl 5-phosphate (R00239, EC 2.7.2.11). Catalysed by glutamate 5-kinase: proB (Back2_23810).
  L-Glutamate <=> N-Acetyl-L-glutamate. Acetyl-CoA + L-Glutamate <=> CoA + N-Acetyl-L-glutamate (R00259, EC 2.3.1.1). Catalysed by glutamate N-acetyltransferase / amino-acid N-acetyltransferase: argJ (Back2_26540).
  N-Acetyl-L-glutamate <=> N-Acetyl-L-glutamate 5-phosphate. ATP + N-Acetyl-L-glutamate <=> ADP + N-Acetyl-L-glutamate 5-phosphate (R02649, EC 2.7.2.8). Catalysed by acetylglutamate kinase: argB (Back2_26550).
  Uroporphyrinogen I <=> Coproporphyrinogen I. Uroporphyrinogen I <=> Coproporphyrinogen I + 4 CO2 (R04972, EC 4.1.1.37). Catalysed by uroporphyrinogen decarboxylase: hemE.
  Coproporphyrinogen III <=> Coproporphyrin III. Coproporphyrinogen III + 3 Oxygen <=> Coproporphyrin III + 3 Hydrogen peroxide (R04178, EC 1.3.3.15). Catalysed by protoporphyrinogen/coproporphyrinogen III oxidase: hemY.
  Protoporphyrin <=> Magnesium protoporphyrin. ATP + Protoporphyrin + Magnesium cation + H2O <=> ADP + Orthophosphate + Magnesium protoporphyrin + 2 H+ (R03877, EC 6.6.1.1). Catalysed by magnesium chelatase subunit D: chlD (Back2_04970).
  Heme <=> Heme O. Heme + H2O + trans,trans-Farnesyl diphosphate <=> Heme O + Diphosphate (R07411, EC 2.5.1.141). Catalysed by heme o synthase: ctaB (Back2_01630).
  Heme O <=> Heme A. Heme O + H2O + 2 Acceptor <=> Heme A + 2 Reduced acceptor (R07412, EC 1.17.99.9). Catalysed by heme a synthase: Back2_01660.
  3-Phospho-D-glycerate <=> 3-Phospho-D-glyceroyl phosphate. ATP + 3-Phospho-D-glycerate <=> ADP + 3-Phospho-D-glyceroyl phosphate (R01512, EC 2.7.2.3). Catalysed by phosphoglycerate kinase: pgk (Back2_01520).
  3-Phospho-D-glycerate <=> 3-Phosphonooxypyruvate. 3-Phospho-D-glycerate + NAD+ <=> 3-Phosphonooxypyruvate + NADH + H+ (R01513, EC 1.1.1.95). Catalysed by D-3-phosphoglycerate dehydrogenase / 2-oxoglutarate reductase: serA (Back2_12890).
  L-Serine <=> Pyruvate. L-Serine <=> Pyruvate + Ammonia (R00220, EC 4.3.1.17, 4.3.1.19). Catalysed by L-serine dehydratase: sdaA (Back2_01000); threonine dehydratase: Back2_22920.
  L-Serine <=> O-Phospho-L-serine. O-Phospho-L-serine + H2O <=> L-Serine + Orthophosphate (R00582, EC 3.1.3.3). Catalysed by phosphoserine phosphatase: Back2_01970.
  O-Phospho-L-serine <=> 3-Phosphonooxypyruvate. O-Phospho-L-serine + 2-Oxoglutarate <=> 3-Phosphonooxypyruvate + L-Glutamate (R04173, EC 2.6.1.52). Catalysed by phosphoserine aminotransferase: serC (Back2_12300).
  L-Serine <=> L-Cysteine. L-Serine + Hydrogen sulfide <=> L-Cysteine + H2O (R00891, EC 4.2.1.22). Catalysed by cystathionine beta-synthase: Back2_22780.
  L-Serine <=> L-Cystathionine. L-Serine + L-Homocysteine <=> L-Cystathionine + H2O (R01290, EC 4.2.1.22). Catalysed by cystathionine beta-synthase: Back2_22780.
  L-Homocysteine <=> L-Methionine. 5-Methyltetrahydrofolate + L-Homocysteine <=> Tetrahydrofolate + L-Methionine (R00946, EC 2.1.1.13). Catalysed by 5-methyltetrahydrofolate--homocysteine methyltransferase: Back2_02190.
  2-(2'-Methylthio)ethylmalic acid <=> 3-(2'-Methylthio)ethylmalic acid (R08620, EC 4.2.1.170). Catalysed by 3-isopropylmalate/(R)-2-methylmalate dehydratase large subunit: leuC.
  2-Oxo-5-methylthiopentanoic acid <=> Homomethionine. 2-Oxo-5-methylthiopentanoic acid + L-Amino acid <=> Homomethionine + 2-Oxo acid (R08622, EC 2.6.1.-). Catalysed by branched-chain amino acid aminotransferase: Back2_02940, ilvE.
  2-Phospho-D-glycerate <=> Phosphoenolpyruvate. 2-Phospho-D-glycerate <=> Phosphoenolpyruvate + H2O (R00658, EC 4.2.1.11). Catalysed by enolase 1/2/3: eno_1 (Back2_18410), eno_2 (Back2_22720).
  2-Phospho-D-glycerate <=> 3-Phospho-D-glycerate (R01518, EC 5.4.2.11). Catalysed by 2,3-bisphosphoglycerate-dependent phosphoglycerate mutase: gpm_2 (Back2_13250); 2,3-bisphosphoglycerate-dependent phosphoglycerate mutase: gpmB (Back2_04840).
  Ammonia <=> L-Glutamine. L-Glutamine + H2O <=> L-Glutamate + Ammonia (R00256, EC 3.5.1.2, 6.3.5.5). Catalysed by carbamoyl-phosphate synthase large subunit: carB; carbamoyl-phosphate synthase small subunit: carA; phosphoribosylformylglycinamidine synthase subunit PurQ / glutaminase: purQ (Back2_15260).
  L-Proline <=> (S)-1-Pyrroline-5-carboxylate. L-Proline + NAD+ <=> (S)-1-Pyrroline-5-carboxylate + NADH + H+ (R01248, EC 1.5.1.2). Catalysed by pyrroline-5-carboxylate reductase: proC (Back2_21050).
  L-Proline <=> (S)-1-Pyrroline-5-carboxylate. L-Proline + NADP+ <=> (S)-1-Pyrroline-5-carboxylate + NADPH + H+ (R01251, EC 1.5.1.2). Catalysed by pyrroline-5-carboxylate reductase: proC.
  L-Proline <=> (S)-1-Pyrroline-5-carboxylate. L-Proline + Quinone <=> (S)-1-Pyrroline-5-carboxylate + Hydroquinone (R01253, EC 1.5.5.2). Catalysed by RHH-type transcriptional regulator, proline utilization regulon repressor / proline dehydrogenase / delta 1-pyrroline-5-carboxylate dehydrogenase: Back2_29390.
  ATP + Glycerol <=> ADP + sn-Glycerol 3-phosphate (R00847, EC 2.7.1.30). Catalysed by glycerol kinase: glpK (Back2_25930).
  Links sn-Glycerol 3-phosphate and Glycerol. sn-Glycerol 3-phosphate + H2O <=> Glycerol + Orthophosphate (R00841, EC 3.1.3.21). Catalysed by glycerol-1-phosphatase: Back2_03460.
  Links Triacylglycerol and 1,2-Diacyl-sn-glycerol. Triacylglycerol + H2O <=> 1,2-Diacyl-sn-glycerol + Fatty acid (R02250, EC 3.1.1.3). Catalysed by triacylglycerol lipase: Back2_15860.
  Phosphatidate <=> CDP-diacylglycerol. CTP + Phosphatidate <=> Diphosphate + CDP-diacylglycerol (R01799, EC 2.7.7.41). Catalysed by phosphatidate cytidylyltransferase: Back2_25180.
  Phosphatidate <=> 1-Acyl-sn-glycerol 3-phosphate. Phosphatidate + CoA <=> 1-Acyl-sn-glycerol 3-phosphate + Acyl-CoA (R02241, EC 2.3.1.51). Catalysed by 1-acyl-sn-glycerol-3-phosphate acyltransferase: Back2_03280, Back2_07290, Back2_25900.
  Phosphatidylcholine <=> 1,2-Diacyl-sn-glycerol. Phosphatidylcholine + H2O <=> 1,2-Diacyl-sn-glycerol + Choline phosphate (R01312, EC 3.1.4.3). Catalysed by phospholipase C: Back2_17440, Back2_25320, plcC (Back2_29150).
  1,2-Diacyl-sn-glycerol <=> Phosphatidate. ATP + 1,2-Diacyl-sn-glycerol <=> ADP + Phosphatidate (R02240, EC 2.7.1.107). Catalysed by diacylglycerol kinase (ATP): Back2_02460, Back2_08890.
  Links Triacylglycerol and 1,2-Diacyl-sn-glycerol. Triacylglycerol + CoA <=> 1,2-Diacyl-sn-glycerol + Acyl-CoA (R02251, EC 2.3.1.20). Catalysed by wax synthase / diacylglycerol O-acyltransferase: Back2_09950, Back2_17260, Back2_27050, Back2_29370.
  Phosphatidylethanolamine <=> 1,2-Diacyl-sn-glycerol. Phosphatidylethanolamine + H2O <=> 1,2-Diacyl-sn-glycerol + Ethanolamine phosphate (R02052, EC 3.1.4.3). Catalysed by phospholipase C: Back2_17440, Back2_25320, plcC.
  ADP <=> ATP. ATP + NDP <=> ADP + Nucleoside triphosphate (R00331, EC 2.7.4.6). Catalysed by nucleoside-diphosphate kinase: ndk (Back2_23620).
  L-Glutamate 5-semialdehyde <=> L-Glutamyl 5-phosphate. L-Glutamate 5-semialdehyde + Orthophosphate + NADP+ <=> L-Glutamyl 5-phosphate + NADPH + H+ (R03313, EC 1.2.1.41). Catalysed by glutamate-5-semialdehyde dehydrogenase: proA (Back2_04180).
  N-Acetyl-L-glutamate 5-semialdehyde <=> N-Acetyl-L-glutamate 5-phosphate. N-Acetyl-L-glutamate 5-semialdehyde + Orthophosphate + NADP+ <=> N-Acetyl-L-glutamate 5-phosphate + NADPH + H+ (R03443, EC 1.2.1.38). Catalysed by N-acetyl-gamma-glutamyl-phosphate reductase: argC (Back2_26530).
  sn-Glycerol 3-phosphate <=> Glycerone phosphate. sn-Glycerol 3-phosphate + NAD+ <=> Glycerone phosphate + NADH + H+ (R00842, EC 1.1.1.94). Catalysed by glycerol-3-phosphate dehydrogenase (NAD(P)+): gpsA (Back2_24640).
  sn-Glycerol 3-phosphate <=> Glycerone phosphate. sn-Glycerol 3-phosphate + NADP+ <=> Glycerone phosphate + NADPH + H+ (R00844, EC 1.1.1.94). Catalysed by glycerol-3-phosphate dehydrogenase (NAD(P)+): gpsA.
  sn-Glycerol 3-phosphate <=> Glycerone phosphate. sn-Glycerol 3-phosphate + FAD <=> Glycerone phosphate + FADH2 (R00848, EC 1.1.5.3). Catalysed by glycerol-3-phosphate dehydrogenase: Back2_08920, Back2_09540.
  D-Ribulose 5-phosphate <=> D-Xylulose 5-phosphate (R01529, EC 5.1.3.1). Catalysed by ribulose-phosphate 3-epimerase: rpe (Back2_05540).
  2-Polyprenyl-6-methoxy-1,4-benzoquinone <=> 2-Polyprenyl-3-methyl-6-methoxy-1,4-benzoquinone. 2-Polyprenyl-6-methoxy-1,4-benzoquinone + S-Adenosyl-L-methionine <=> 2-Polyprenyl-3-methyl-6-methoxy-1,4-benzoquinone + S-Adenosyl-L-homocysteine (R08774). Catalysed by demethylmenaquinone methyltransferase / 2-methoxy-6-polyprenyl-1,4-benzoquinol methylase: menG.
  D-Fructose 1,6-bisphosphate <=> Glycerone phosphate + D-Glyceraldehyde 3-phosphate (R01068, EC 4.1.2.13). Catalysed by fructose-bisphosphate aldolase, class II: fbaA (Back2_15490).
  D-Glyceraldehyde 3-phosphate <=> Glycerone phosphate (R01015, EC 5.3.1.1). Catalysed by triosephosphate isomerase (TIM): tpiA (Back2_01530).
  D-Glyceraldehyde 3-phosphate <=> 3-Phospho-D-glyceroyl phosphate. D-Glyceraldehyde 3-phosphate + Orthophosphate + NAD+ <=> 3-Phospho-D-glyceroyl phosphate + NADH + H+ (R01061, EC 1.2.1.12). Catalysed by glyceraldehyde 3-phosphate dehydrogenase (phosphorylating): gapA (Back2_01510), Back2_22310.
  D-Glyceraldehyde 3-phosphate + D-Fructose 6-phosphate <=> D-Erythrose 4-phosphate + D-Xylulose 5-phosphate. D-Fructose 6-phosphate + D-Glyceraldehyde 3-phosphate <=> D-Erythrose 4-phosphate + D-Xylulose 5-phosphate (R01067, EC 2.2.1.1). Catalysed by transketolase: Back2_01620.
  D-Glyceraldehyde 3-phosphate + Sedoheptulose 7-phosphate <=> D-Xylulose 5-phosphate + D-Ribose 5-phosphate. Sedoheptulose 7-phosphate + D-Glyceraldehyde 3-phosphate <=> D-Ribose 5-phosphate + D-Xylulose 5-phosphate (R01641, EC 2.2.1.1). Catalysed by transketolase: Back2_01620.
  D-Ribose 5-phosphate <=> 5-Phospho-alpha-D-ribose 1-diphosphate. ATP + D-Ribose 5-phosphate <=> AMP + 5-Phospho-alpha-D-ribose 1-diphosphate (R01049, EC 2.7.6.1). Catalysed by ribose-phosphate pyrophosphokinase: prsA (Back2_22530).
  D-Ribose 5-phosphate <=> D-Ribulose 5-phosphate (R01056, EC 5.3.1.6). Catalysed by ribose 5-phosphate isomerase B: Back2_09580.
  D-Glyceraldehyde 3-phosphate + Sedoheptulose 7-phosphate <=> D-Erythrose 4-phosphate + D-Fructose 6-phosphate. Sedoheptulose 7-phosphate + D-Glyceraldehyde 3-phosphate <=> D-Erythrose 4-phosphate + D-Fructose 6-phosphate (R08575, EC 2.2.1.2). Catalysed by transaldolase: talA (Back2_01610).
  D-Fructose 6-phosphate <=> D-Fructose 1,6-bisphosphate. D-Fructose 1,6-bisphosphate + H2O <=> D-Fructose 6-phosphate + Orthophosphate (R00762, EC 3.1.3.11). Catalysed by fructose-1,6-bisphosphatase II: Back2_11220.
  L-2-Aminoadipate <=> 2-Oxoadipate. L-2-Aminoadipate + 2-Oxoglutarate <=> 2-Oxoadipate + L-Glutamate (R01939, EC 2.6.1.39). Catalysed by 2-aminoadipate transaminase: avtA.
  2-Oxoadipate <=> Glutaryl-CoA. 2-Oxoadipate + CoA + NAD+ <=> Glutaryl-CoA + CO2 + NADH + H+ (R01933, EC 1.2.1.-). Catalysed by dihydrolipoyl dehydrogenase: lpdA.
  Indole <=> L-Tryptophan. L-Serine + Indole <=> L-Tryptophan + H2O (R00674, EC 4.2.1.20). Catalysed by tryptophan synthase alpha chain: trpA; tryptophan synthase beta chain: trpB.
  Urea <=> Urea-1-carboxylate. ATP + Urea + HCO3- <=> ADP + Orthophosphate + Urea-1-carboxylate (R00774, EC 6.3.4.6). Catalysed by urea/guanidine carboxylase: Back2_10260.
  Urea-1-carboxylate <=> CO2. Urea-1-carboxylate + H2O <=> 2 CO2 + 2 Ammonia (R00005, EC 3.5.1.54). Catalysed by allophanate hydrolase: Back2_10270.
  Agmatine <=> N-Carbamoylputrescine. Agmatine + H2O <=> N-Carbamoylputrescine + Ammonia (R01416, EC 3.5.3.12). Catalysed by agmatine deiminase: Back2_15080.
  Propanoyl-CoA <=> (S)-Methylmalonyl-CoA. ATP + Propanoyl-CoA + HCO3- <=> ADP + Orthophosphate + (S)-Methylmalonyl-CoA (R01859, EC 6.4.1.3). Catalysed by acetyl-CoA/propionyl-CoA/long-chain acyl-CoA carboxylase, biotin carboxylase, biotin carboxyl carrier protein: Back2_08760; propionyl-CoA/long-chain acyl-CoA carboxylase carboxyl transferase subunit: Back2_08270.
  Prephenate <=> 3-(4-Hydroxyphenyl)pyruvate. Prephenate + NAD+ <=> 3-(4-Hydroxyphenyl)pyruvate + CO2 + NADH + H+ (R01728, EC 1.3.1.12). Catalysed by prephenate dehydrogenase: Back2_03300.
  Isocitrate <=> Oxalosuccinate. Isocitrate + NADP+ <=> Oxalosuccinate + NADPH + H+ (R01899, EC 1.1.1.42). Catalysed by isocitrate dehydrogenase: Back2_09170.
  Oxalosuccinate <=> 2-Oxoglutarate. Oxalosuccinate <=> 2-Oxoglutarate + CO2 (R00268, EC 1.1.1.42). Catalysed by isocitrate dehydrogenase: Back2_09170.
  (S)-Malate <=> Oxaloacetate. (S)-Malate + Quinone <=> Oxaloacetate + Hydroquinone (R00361, EC 1.1.5.4). Catalysed by malate dehydrogenase (quinone): mqo (Back2_20570).
  (S)-Malate <=> Fumarate. (S)-Malate <=> Fumarate + H2O (R01082, EC 4.2.1.2). Catalysed by fumarate hydratase, class I: Back2_23240; fumarate hydratase, class II: fumC (Back2_23220).
  alpha-D-Glucose 6-phosphate <=> beta-D-Glucose 6-phosphate (R02739, EC 5.3.1.9). Catalysed by glucose-6-phosphate isomerase: pgi (Back2_01600).
  beta-D-Glucose 6-phosphate <=> D-Glucono-1,5-lactone 6-phosphate. beta-D-Glucose 6-phosphate + NADP+ <=> D-Glucono-1,5-lactone 6-phosphate + NADPH + H+ (R02736, EC 1.1.1.363, 1.1.1.49). Catalysed by glucose-6-phosphate 1-dehydrogenase: zwf (Back2_19340).
  D-Glucono-1,5-lactone 6-phosphate <=> 6-Phospho-D-gluconate. D-Glucono-1,5-lactone 6-phosphate + H2O <=> 6-Phospho-D-gluconate (R02035, EC 3.1.1.31). Catalysed by 6-phosphogluconolactonase: pgl (Back2_01590).
  6-Phospho-D-gluconate <=> D-Ribulose 5-phosphate. 6-Phospho-D-gluconate + NADP+ <=> D-Ribulose 5-phosphate + CO2 + NADPH + H+ (R01528, EC 1.1.1.44). Catalysed by 6-phosphogluconate dehydrogenase: Back2_16730.
  6-Phospho-D-gluconate <=> D-Ribulose 5-phosphate. 6-Phospho-D-gluconate + NAD+ <=> D-Ribulose 5-phosphate + CO2 + NADH + H+ (R10221, EC 1.1.1.343). Catalysed by 6-phosphogluconate dehydrogenase: Back2_16730.
  beta-D-Glucose 6-phosphate <=> D-Glucono-1,5-lactone 6-phosphate. beta-D-Glucose 6-phosphate + NAD+ <=> D-Glucono-1,5-lactone 6-phosphate + NADH + H+ (R10907, EC 1.1.1.363). Catalysed by glucose-6-phosphate 1-dehydrogenase: zwf.
  alpha-D-Glucose 6-phosphate <=> beta-D-Fructose 6-phosphate (R02740, EC 5.3.1.9). Catalysed by glucose-6-phosphate isomerase: pgi.
  alpha-D-Glucose 6-phosphate <=> D-Fructose 6-phosphate (R13199, EC 5.3.1.9). Catalysed by glucose-6-phosphate isomerase: pgi.
  D-Glucose 6-phosphate <=> D-Glucose. ATP + D-Glucose <=> ADP + D-Glucose 6-phosphate (R00299, EC 2.7.1.2). Catalysed by glucokinase: Back2_25860, Back2_25870.
  D-Glucose 6-phosphate <=> D-Fructose 6-phosphate (R00771, EC 5.3.1.9). Catalysed by glucose-6-phosphate isomerase: pgi.
  D-Glucose 6-phosphate <=> 1D-myo-Inositol 3-phosphate (R07324, EC 5.5.1.4). Catalysed by myo-inositol-1-phosphate synthase: ino1 (Back2_16910).
  1D-myo-Inositol 3-phosphate <=> myo-Inositol. 1D-myo-Inositol 3-phosphate + H2O <=> myo-Inositol + Orthophosphate (R01187, EC 3.1.3.25). Catalysed by myo-inositol-1(or 4)-monophosphatase: Back2_02490.
  alpha,alpha-Trehalose <=> D-Glucose. alpha,alpha-Trehalose + Orthophosphate <=> D-Glucose + beta-D-Glucose 1-phosphate (R02727, EC 2.4.1.64). Catalysed by alpha,alpha-trehalose phosphorylase: Back2_04260.
  O-Succinyl-L-homoserine <=> Succinate + L-Cystathionine. O-Succinyl-L-homoserine + L-Cysteine <=> L-Cystathionine + Succinate (R03260, EC 2.5.1.48). Catalysed by cystathionine gamma-synthase: Back2_22870, Back2_24650.
  Succinate <=> Succinyl-CoA. ATP + Succinate + CoA <=> ADP + Orthophosphate + Succinyl-CoA (R00405, EC 6.2.1.5). Catalysed by succinyl-CoA synthetase alpha subunit: sucD (Back2_09250); succinyl-CoA synthetase beta subunit: sucC (Back2_09260).
  Succinate <=> Fumarate. Quinone + Succinate <=> Hydroquinone + Fumarate (R02164, EC 1.3.5.1). Catalysed by succinate dehydrogenase flavoprotein subunit: sdhA (Back2_09110); succinate dehydrogenase iron-sulfur subunit: Back2_09120; succinate dehydrogenase cytochrome b subunit: sdhC (Back2_09100).
  L-Threonine <=> Glycine. L-Threonine <=> Glycine + Acetaldehyde (R00751, EC 4.1.2.48). Catalysed by threonine aldolase: Back2_15030.
  L-Threonine <=> 2-Oxobutanoate. L-Threonine <=> 2-Oxobutanoate + Ammonia (R00996, EC 4.3.1.19). Catalysed by threonine dehydratase: Back2_22920.
  Fe-coproporphyrin III <=> Coproporphyrin III. Fe-coproporphyrin III + 2 H+ <=> Coproporphyrin III + Fe2+ (R11329, EC 4.99.1.9). Catalysed by protoporphyrin/coproporphyrin ferrochelatase: hemH.
  Aminofructose 6-phosphate <=> Iminoerythrose 4-phosphate. Aminofructose 6-phosphate + D-Ribose 5-phosphate <=> Iminoerythrose 4-phosphate + Sedoheptulose 7-phosphate (R06590, EC 2.2.1.1). Catalysed by transketolase: Back2_01620.
  AMP <=> ADP. ATP + AMP <=> 2 ADP (R00127, EC 2.7.4.3). Catalysed by adenylate kinase: adk (Back2_22060).
  IMP <=> 1-(5'-Phosphoribosyl)-5-formamido-4-imidazolecarboxamide. IMP + H2O <=> 1-(5'-Phosphoribosyl)-5-formamido-4-imidazolecarboxamide (R01127, EC 3.5.4.10). Catalysed by phosphoribosylaminoimidazolecarboxamide formyltransferase / IMP cyclohydrolase: purH (Back2_09210).
  IMP <=> Xanthosine 5'-phosphate. IMP + NAD+ + H2O <=> Xanthosine 5'-phosphate + NADH + H+ (R01130, EC 1.1.1.205). Catalysed by IMP dehydrogenase: Back2_09560, guaB (Back2_23390).
  Xanthosine 5'-phosphate <=> Xanthine. Xanthosine 5'-phosphate + Diphosphate <=> Xanthine + 5-Phospho-alpha-D-ribose 1-diphosphate (R02142, EC 2.4.2.8). Catalysed by hypoxanthine phosphoribosyltransferase: Back2_20690.
  Xanthosine <=> Xanthine. Xanthosine + Orthophosphate <=> Xanthine + alpha-D-Ribose 1-phosphate (R02297, EC 2.4.2.1). Catalysed by purine/pyrimidine-nucleoside phosphorylase: Back2_13900.
  L-Asparagine <=> L-Aspartate. L-Asparagine + H2O <=> L-Aspartate + Ammonia (R00485, EC 3.5.1.1). Catalysed by L-asparaginase: Back2_22440.
  Sulfate <=> Adenylyl sulfate. ATP + Sulfate <=> Diphosphate + Adenylyl sulfate (R00529, EC 2.7.7.4). Catalysed by sulfate adenylyltransferase subunit 1: Back2_13870, Back2_28040; sulfate adenylyltransferase subunit 2: cysD_1 (Back2_13660), cysD_2 (Back2_28050).
  5-Phosphoribosylamine <=> 5-Phospho-alpha-D-ribose 1-diphosphate. 5-Phosphoribosylamine + Diphosphate + L-Glutamate <=> L-Glutamine + 5-Phospho-alpha-D-ribose 1-diphosphate + H2O (R01072, EC 2.4.2.14). Catalysed by amidophosphoribosyltransferase: purF (Back2_15170).
  L-Leucine <=> 4-Methyl-2-oxopentanoate. L-Leucine + 2-Oxoglutarate <=> 4-Methyl-2-oxopentanoate + L-Glutamate (R01090, EC 2.6.1.42). Catalysed by branched-chain amino acid aminotransferase: Back2_02940, ilvE.
  Butanoyl-CoA <=> Crotonoyl-CoA. Butanoyl-CoA + FAD <=> FADH2 + Crotonoyl-CoA (R01175, EC 1.3.3.6, 1.3.8.7). Catalysed by acyl-CoA oxidase: Back2_09440; acyl-CoA dehydrogenase: acadM (Back2_02090), acd (Back2_19180), Back2_29280.
  alpha-D-Glucose <=> beta-D-Glucose (R01602, EC 5.1.3.3). Catalysed by aldose 1-epimerase: galM (Back2_26400).
  beta-D-Glucose <=> beta-D-Glucose 6-phosphate. ATP + beta-D-Glucose <=> ADP + beta-D-Glucose 6-phosphate (R01600, EC 2.7.1.2). Catalysed by glucokinase: Back2_25860, Back2_25870.
  Apo-[acyl-carrier protein] <=> Acyl-carrier protein. CoA + Apo-[acyl-carrier protein] <=> Adenosine 3',5'-bisphosphate + Acyl-carrier protein (R01625, EC 2.7.8.7). Catalysed by holo-[acyl-carrier protein] synthase: acpS (Back2_11240), Back2_21670.
  alpha-D-Glucose <=> alpha-D-Glucose 6-phosphate. ATP + alpha-D-Glucose <=> ADP + alpha-D-Glucose 6-phosphate (R01786, EC 2.7.1.2). Catalysed by glucokinase: Back2_25860, Back2_25870.
  (S)-3-Hydroxybutanoyl-CoA <=> Acetoacetyl-CoA. (S)-3-Hydroxybutanoyl-CoA + NAD+ <=> Acetoacetyl-CoA + NADH + H+ (R01975, EC 1.1.1.35). Catalysed by 3-hydroxyacyl-CoA dehydrogenase / enoyl-CoA hydratase / 3-hydroxybutyryl-CoA epimerase: fadB (Back2_19130), Back2_27990.
  N-Acetylornithine <=> N-Acetyl-L-glutamate 5-semialdehyde. N-Acetylornithine + 2-Oxoglutarate <=> N-Acetyl-L-glutamate 5-semialdehyde + L-Glutamate (R02283, EC 2.6.1.11). Catalysed by acetylornithine/N-succinyldiaminopimelate aminotransferase: argD (Back2_26560).
  Long-chain alcohol <=> Wax ester. Long-chain acyl-CoA + Long-chain alcohol <=> CoA + Wax ester (R13459, EC 2.3.1.75). Catalysed by wax synthase / diacylglycerol O-acyltransferase: Back2_09950, Back2_17260, Back2_27050, Back2_29370.
  (S)-3-Hydroxybutanoyl-CoA <=> Crotonoyl-CoA. (S)-3-Hydroxybutanoyl-CoA <=> Crotonoyl-CoA + H2O (R03026, EC 4.2.1.150, 4.2.1.17). Catalysed by enoyl-CoA hydratase: Back2_04240; short-chain-enoyl-CoA hydratase: Back2_13390, Back2_20480; 3-hydroxyacyl-CoA dehydrogenase / enoyl-CoA hydratase / 3-hydroxybutyryl-CoA epimerase: fadB, Back2_27990.
  (S)-2-Methylbutanoyl-CoA <=> 2-Methylbut-2-enoyl-CoA. (S)-2-Methylbutanoyl-CoA + Acceptor <=> 2-Methylbut-2-enoyl-CoA + Reduced acceptor (R03172, EC 1.3.8.7). Catalysed by acyl-CoA dehydrogenase: acadM, acd, Back2_29280.
  Links (S)-2-Methylbutanoyl-CoA and CoA. (S)-2-Methylbutanoyl-CoA + Enzyme N6-(dihydrolipoyl)lysine <=> CoA + [Dihydrolipoyllysine-residue (2-methylpropanoyl)transferase] S-(2-methylbutanoyl)dihydrolipoyllysine (R03174, EC 2.3.1.168). Catalysed by 2-oxoisovalerate dehydrogenase E2 component (dihydrolipoyl transacylase): Back2_16000.
  5-Phosphoribosylamine <=> 5'-Phosphoribosylglycinamide. ATP + 5-Phosphoribosylamine + Glycine <=> ADP + Orthophosphate + 5'-Phosphoribosylglycinamide (R04144, EC 6.3.4.13). Catalysed by phosphoribosylamine---glycine ligase: purD (Back2_15410).
  5'-Phosphoribosylglycinamide <=> 5'-Phosphoribosyl-N-formylglycinamide. 10-Formyltetrahydrofolate + 5'-Phosphoribosylglycinamide <=> Tetrahydrofolate + 5'-Phosphoribosyl-N-formylglycinamide (R04325, EC 2.1.2.2). Catalysed by phosphoribosylglycinamide formyltransferase 1: purN (Back2_09220).
  5'-Phosphoribosyl-N-formylglycinamide <=> 2-(Formamido)-N1-(5'-phosphoribosyl)acetamidine. ATP + 5'-Phosphoribosyl-N-formylglycinamide + L-Glutamine + H2O <=> ADP + Orthophosphate + 2-(Formamido)-N1-(5'-phosphoribosyl)acetamidine + L-Glutamate (R04463, EC 6.3.5.3). Catalysed by phosphoribosylformylglycinamidine synthase subunit PurS: purS (Back2_15270); phosphoribosylformylglycinamidine synthase subunit PurQ / glutaminase: purQ; phosphoribosylformylglycinamidine synthase subunit PurL: purL (Back2_15200).
  2-(Formamido)-N1-(5'-phosphoribosyl)acetamidine <=> Aminoimidazole ribotide. ATP + 2-(Formamido)-N1-(5'-phosphoribosyl)acetamidine <=> ADP + Orthophosphate + Aminoimidazole ribotide (R04208, EC 6.3.3.1). Catalysed by phosphoribosylformylglycinamidine cyclo-ligase: purM (Back2_15160).
  Aminoimidazole ribotide <=> 5-Carboxyamino-1-(5-phospho-D-ribosyl)imidazole. ATP + Aminoimidazole ribotide + HCO3- <=> ADP + Orthophosphate + 5-Carboxyamino-1-(5-phospho-D-ribosyl)imidazole (R07404, EC 6.3.4.18). Catalysed by 5-(carboxyamino)imidazole ribonucleotide synthase: purK (Back2_08240).
  5-Carboxyamino-1-(5-phospho-D-ribosyl)imidazole <=> 1-(5-Phospho-D-ribosyl)-5-amino-4-imidazolecarboxylate (R07405, EC 5.4.99.18). Catalysed by 5-(carboxyamino)imidazole ribonucleotide mutase: purE (Back2_08230).
  1-(5-Phospho-D-ribosyl)-5-amino-4-imidazolecarboxylate <=> 1-(5'-Phosphoribosyl)-5-amino-4-(N-succinocarboxamide)-imidazole. ATP + 1-(5-Phospho-D-ribosyl)-5-amino-4-imidazolecarboxylate + L-Aspartate <=> ADP + Orthophosphate + 1-(5'-Phosphoribosyl)-5-amino-4-(N-succinocarboxamide)-imidazole (R04591, EC 6.3.2.6). Catalysed by phosphoribosylaminoimidazole-succinocarboxamide synthase: purC (Back2_15310).
  1-(5'-Phosphoribosyl)-5-amino-4-(N-succinocarboxamide)-imidazole <=> 1-(5'-Phosphoribosyl)-5-amino-4-imidazolecarboxamide. 1-(5'-Phosphoribosyl)-5-amino-4-(N-succinocarboxamide)-imidazole <=> Fumarate + 1-(5'-Phosphoribosyl)-5-amino-4-imidazolecarboxamide (R04559, EC 4.3.2.2). Catalysed by adenylosuccinate lyase: purB (Back2_15330).
  1-(5'-Phosphoribosyl)-5-amino-4-imidazolecarboxamide <=> 1-(5'-Phosphoribosyl)-5-formamido-4-imidazolecarboxamide. 10-Formyltetrahydrofolate + 1-(5'-Phosphoribosyl)-5-amino-4-imidazolecarboxamide <=> Tetrahydrofolate + 1-(5'-Phosphoribosyl)-5-formamido-4-imidazolecarboxamide (R04560, EC 2.1.2.3). Catalysed by phosphoribosylaminoimidazolecarboxamide formyltransferase / IMP cyclohydrolase: purH.
  (2S,3S)-3-Hydroxy-2-methylbutanoyl-CoA <=> 2-Methylacetoacetyl-CoA. (2S,3S)-3-Hydroxy-2-methylbutanoyl-CoA + NAD+ <=> 2-Methylacetoacetyl-CoA + NADH + H+ (R04203, EC 1.1.1.35). Catalysed by 3-hydroxyacyl-CoA dehydrogenase / enoyl-CoA hydratase / 3-hydroxybutyryl-CoA epimerase: fadB, Back2_27990.
  (2S,3S)-3-Hydroxy-2-methylbutanoyl-CoA <=> 2-Methylbut-2-enoyl-CoA. (2S,3S)-3-Hydroxy-2-methylbutanoyl-CoA <=> 2-Methylbut-2-enoyl-CoA + H2O (R04204, EC 4.2.1.17). Catalysed by enoyl-CoA hydratase: Back2_04240; 3-hydroxyacyl-CoA dehydrogenase / enoyl-CoA hydratase / 3-hydroxybutyryl-CoA epimerase: fadB, Back2_27990.
  2-Octaprenyl-6-methoxy-1,4-benzoquinone <=> 2-Octaprenyl-3-methyl-6-methoxy-1,4-benzoquinone. 2-Octaprenyl-6-methoxy-1,4-benzoquinone + S-Adenosyl-L-methionine <=> 2-Octaprenyl-3-methyl-6-methoxy-1,4-benzoquinone + S-Adenosyl-L-homocysteine (R04990). Catalysed by demethylmenaquinone methyltransferase / 2-methoxy-6-polyprenyl-1,4-benzoquinol methylase: menG.
  Butanoyl-CoA <=> Crotonoyl-CoA. Butanoyl-CoA + NADP+ <=> Crotonoyl-CoA + NADPH + H+ (R09738, EC 1.3.1.86). Catalysed by crotonyl-CoA reductase: Back2_04340.
  Very-long-chain acyl-CoA <=> Very-long-chain alpha-carboxyacyl-CoA. ATP + Very-long-chain acyl-CoA + HCO3- <=> ADP + Orthophosphate + Very-long-chain alpha-carboxyacyl-CoA (R13256, EC 6.4.1.-). Catalysed by acetyl-CoA/propionyl-CoA/long-chain acyl-CoA carboxylase, biotin carboxylase, biotin carboxyl carrier protein: Back2_08760; propionyl-CoA/long-chain acyl-CoA carboxylase carboxyl transferase subunit: Back2_08270.
  UDP-glucose <=> D-Glucose 1-phosphate. UTP + D-Glucose 1-phosphate <=> Diphosphate + UDP-glucose (R00289, EC 2.7.7.9). Catalysed by UTP--glucose-1-phosphate uridylyltransferase: Back2_11840.
  UDP-glucose <=> Amylose. UDP-glucose + Amylose <=> UDP + Amylose (R00292, EC 2.4.1.11). Catalysed by glycogen synthase: Back2_13810.
  UDP-glucose <=> alpha,alpha'-Trehalose 6-phosphate. UDP-glucose + alpha-D-Glucose 6-phosphate <=> UDP + alpha,alpha'-Trehalose 6-phosphate (R02737, EC 2.4.1.15). Catalysed by trehalose 6-phosphate synthase: otsA (Back2_13070).
  alpha,alpha'-Trehalose 6-phosphate <=> alpha,alpha-Trehalose. alpha,alpha'-Trehalose 6-phosphate + H2O <=> alpha,alpha-Trehalose + Orthophosphate (R02778, EC 3.1.3.12). Catalysed by trehalose 6-phosphate phosphatase: Back2_13040.
  (S)-3-Methyl-2-oxopentanoic acid + Enzyme N6-(lipoyl)lysine <=> [Dihydrolipoyllysine-residue (2-methylpropanoyl)transferase] S-(2-methylbutanoyl)dihydrolipoyllysine + CO2 (R04225, EC 1.2.4.4). Catalysed by 2-oxoisovalerate dehydrogenase E1 component subunit alpha: pdhA_1 (Back2_16020); 2-oxoisovalerate dehydrogenase E1 component subunit beta: pdhB (Back2_16010).
  Enzyme N6-(dihydrolipoyl)lysine + NAD+ <=> Enzyme N6-(lipoyl)lysine + NADH + H+ (R07618, EC 1.8.1.4). Catalysed by dihydrolipoyl dehydrogenase: lpdA.

Other genes on the map
  Back2_15070: hydrolase [K12251; EC 3.5.1.53]

This pathway is Biosynthesis of secondary metabolites - Nocardioides baekrokdamisoli.
KEGG pathway nbe01110

Modules complete in this genome
  Valine/isoleucine biosynthesis, pyruvate => valine / 2-oxobutanoate => isoleucine (M00019)
  Histidine biosynthesis, PRPP => histidine (M00026)
  Threonine biosynthesis, aspartate => homoserine => threonine (M00018)
  Leucine biosynthesis, 2-oxoisovalerate => 2-oxoisocaproate (M00432)
  Siroheme biosynthesis, glutamyl-tRNA => siroheme (M00846)
  dTDP-L-Rha biosynthesis, Glc-1P => dTDP-L-Rha (M00793)

Related pathways
  Glycolysis / Gluconeogenesis; Citrate cycle (TCA cycle); Pentose phosphate pathway; Ascorbate and aldarate metabolism; Ubiquinone and other terpenoid-quinone biosynthesis; Arginine biosynthesis; Purine metabolism; Alanine, aspartate and glutamate metabolism; Glycine, serine and threonine metabolism; Monobactam biosynthesis; Cysteine and methionine metabolism; Valine, leucine and isoleucine degradation; Valine, leucine and isoleucine biosynthesis; Lysine biosynthesis; Carbapenem biosynthesis; Histidine metabolism; Tryptophan metabolism; Phenylalanine, tyrosine and tryptophan biosynthesis; Novobiocin biosynthesis; Phenazine biosynthesis; Cyanoamino acid metabolism; Starch and sucrose metabolism; Streptomycin biosynthesis; Polyketide sugar unit biosynthesis; Acarbose and validamycin biosynthesis; Glycerophospholipid metabolism; alpha-Linolenic acid metabolism; Glyoxylate and dicarboxylate metabolism; Butanoate metabolism; Riboflavin metabolism; Pantothenate and CoA biosynthesis; Porphyrin metabolism; Terpenoid backbone biosynthesis
